AGORA2 Bacillus thuringiensis serovar thuringiensis str IS5056: Pentose phosphate pathway
Organism: Bacillus thuringiensis serovar thuringiensis str IS5056
21 reactions and 22 genes.

reaction | equation | compartment | EC | gene rule | PMID
DRBK: Deoxyribokinase | ATP + 2-deoxy-D-ribose -> 2-deoxy-D-ribose 5-phosphate(2-) + ADP + H+ | cytosol | 2.7.1.15 | H175_RS03295 | -
DRPAr: 2-Deoxy-D-ribose-5-phosphate acetaldehyde-lyase | 2-deoxy-D-ribose 5-phosphate(2-) <-> Acetaldehyde + Glyceraldehyde 3-phosphate | cytosol | 4.1.2.4 | H175_RS09160 | -
TALA: Transaldolase | Glyceraldehyde 3-phosphate + Sedoheptulose 7-phosphate <-> D-Erythrose 4-phosphate + D-Fructose 6-phosphate | cytosol | 2.2.1.2 | 1286404.3.3385_41.peg or 1286404.3.611_41.peg | -
FBA3: Sedoheptulose 1,7-bisphosphate D-glyceraldehyde-3-phosphate-lyase | Sedoheptulose 1,7-bisphosphate <-> Dihydroxyacetone phosphate + D-Erythrose 4-phosphate | cytosol | 4.1.2.13 | H175_RS27090 | -
TKT2: Transketolase | D-Erythrose 4-phosphate + D-xylulose 5-phosphate(2-) <-> D-Fructose 6-phosphate + Glyceraldehyde 3-phosphate | cytosol | 2.2.1.1 | 1286404.3.3387_42.peg or 1286404.3.3718_42.peg | -
TKT1: Transketolase | alpha-D-Ribose 5-phosphate + D-xylulose 5-phosphate(2-) <-> Glyceraldehyde 3-phosphate + Sedoheptulose 7-phosphate | cytosol | 2.2.1.1 | 1286404.3.3387_42.peg or 1286404.3.3718_42.peg | -
PFK_3: ATPSedoheptulose 7-phosphate 1-phosphotransferase | ATP + Sedoheptulose 7-phosphate -> ADP + H+ + Sedoheptulose 1,7-bisphosphate | cytosol | 2.7.1.11 | H175_RS23230 | -
r0570: 2-Deoxy-D-Ribose 1-Phosphate 1, 5-Phosphomutase Ec:5.4.2.7 | 2-Deoxy-D-ribose 1-phosphate <-> 2-deoxy-D-ribose 5-phosphate(2-) | cytosol | 5.4.2.7 | H175_RS20640 | -
G6PBDH: beta-D-Glucose-6-phosphateNADP+ 1-oxoreductase | beta-D-glucose 6-phosphate + NADP+ <-> 6-phospho-D-glucono-1,5-lactone + H+ + NADPH | cytosol | 1.1.1.49 | 1286404.3.3388_46.peg | -
PGL: 6-Phosphogluconolactonase | 6-phospho-D-glucono-1,5-lactone + H2O -> 6-Phospho-D-gluconate + H+ | cytosol | 3.1.1.31 | 1286404.3.3382_32.peg | -
GND: Phosphogluconate Dehydrogenase | 6-Phospho-D-gluconate + NADP+ -> CO2 + NADPH + D-ribulose 5-phosphate(2-) | cytosol | 1.1.1.351, 1.1.1.44 | 1286404.3.2245_18.peg or 1286404.3.3386_18.peg | -
RPE: Ribulose 5-Phosphate 3-Epimerase | D-ribulose 5-phosphate(2-) <-> D-xylulose 5-phosphate(2-) | cytosol | 5.1.3.1 | H175_RS19460 | -
RPI: Ribose-5-Phosphate Isomerase | alpha-D-Ribose 5-phosphate <-> D-ribulose 5-phosphate(2-) | cytosol | 5.3.1.6 | 1286404.3.2859_39.peg | -
G6PDH2: glucose 6-phosphate dehydrogenase | D-Glucose 6-phosphate + NADP+ -> 6-phospho-D-glucono-1,5-lactone + H+ + NADPH | cytosol | - | 1286404.3.3388_46.peg | -
GNOX: beta-D-Glucose:NAD+ 1-oxoreductase | beta D-glucose + NAD+ <-> Gluconolactone + H+ + NADH | cytosol | 1.1.1.47 | 1286404.3.4090_16.peg or 1286404.3.4849_16.peg | -
G15LACH: D-Glucono-1,5-lactone lactonohydrolase | Gluconolactone + H2O <-> D-gluconate + H+ | cytosol | 3.1.1.17 | H175_RS12885 or H175_RS33175 | -
GNK: gluconokinase | ATP + D-gluconate -> 6-Phospho-D-gluconate + ADP + H+ | cytosol | 2.7.1.12 | H175_RS16725 or H175_RS11265 | -
GNOXy: beta-D-Glucose:NADP+ 1-oxoreductase | beta D-glucose + NADP+ <-> Gluconolactone + H+ + NADPH | cytosol | 1.1.1.47 | 1286404.3.4090_16.peg or 1286404.3.4849_16.peg | -
PPM: Phosphopentomutase | alpha-D-Ribose 1-phosphate <-> alpha-D-Ribose 5-phosphate | cytosol | 5.4.2.-, 5.4.2.2, 5.4.2.7 | H175_RS20640 | -
PRPPS: Phosphoribosylpyrophosphate Synthetase | ATP + alpha-D-Ribose 5-phosphate <-> AMP + H+ + 5-Phospho-alpha-D-ribose 1-diphosphate | cytosol | 2.7.6.1 | H175_RS00260 | -
RBK: Ribokinase | ATP + D-ribose -> ADP + H+ + alpha-D-Ribose 5-phosphate | cytosol | 2.7.1.15 | H175_RS03295 | -

Genes: H175_RS03295, H175_RS09160, H175_RS27090, H175_RS12885, H175_RS33175, 1286404.3.3388_46.peg, 1286404.3.2245_18.peg, 1286404.3.3386_18.peg, H175_RS16725, H175_RS11265, 1286404.3.4090_16.peg, 1286404.3.4849_16.peg, H175_RS23230, 1286404.3.3382_32.peg, H175_RS20640, H175_RS00260, H175_RS19460, 1286404.3.2859_39.peg, 1286404.3.3385_41.peg, 1286404.3.611_41.peg, 1286404.3.3387_42.peg, 1286404.3.3718_42.peg